One subsystem of Bacillus subtilis 46.1-3 (Dengtongchu/Genome-metabolic-model), a genome-scale metabolic model of Bacillus subtilis: 5 reactions and 1 gene.
The model file names no subsystems; reactions are grouped by the subsystem or pathway that their identifiers have in BiGG, VMH, KEGG or MetaCyc, so a group may be only a fragment of its pathway.

- 5,6-dihydrouracil + H2O → N-Carbamoyl-beta-alanine + H+ in the cytosol. Dihydropyrimidinase (5,6-dihydrouracil) (EC 3.5.2.2), no gene assigned. Rhea 16121, 16122; KEGG R02269; MetaNetX MNXR97432.
- 5,6-Dihydrothymine + H2O → 3-Ureidoisobutyrate + H+ in the cytosol. Dihydropyrimidinase (dihydrothymine) (EC 3.5.2.2), no gene assigned. Rhea 37335, 37336; MetaNetX MNXR97433.
- 3-Ureidoisobutyrate + H2O + 2 H+ → D-3-Amino-isobutanoate + CO2 + Ammonium in the cytosol. Beta-ureidopropionase (D-3-amino-isobutanoate forming), encoded by NODE_24_length_60675_cov_100_822487_15. MetaNetX MNXR96346.
- 5,6-dihydrouracil + NADP+ ⇌ H+ + NADPH + Uracil in the cytosol. Dihydrouracil dehydrogenase (NADP) (EC 1.3.1.2), no gene assigned. Rhea 18093, 18094; KEGG R00978; MetaNetX MNXR97814.
- 5,6-Dihydrothymine + NADP+ ⇌ H+ + NADPH + Thymine in the cytosol. Dihydrothymin dehydrogenase (NADP) (EC 1.3.1.2), no gene assigned. MetaNetX MNXR97815.

Subsystem: Pyrimidine catabolism